One subsystem of Path2Models BMID000000141407, a genome-scale metabolic model of Nitrosomonas europaea (strain ATCC 19718 / NBRC 14298): 24 reactions and 49 genes.
The model assigns no subsystems; reactions are grouped by the KEGG pathway of their KEGG reaction, so a group may be only a fragment of its pathway. Arrows are two-way because the pipeline did not curate directions.

- ADP + phosphate + succinyl-CoA(5-) <-> CoA + succinate(2-) + ATP in the intracellular. Succinate:CoA ligase (ADP-forming) (EC 6.2.1.4, 6.2.1.5), encoded by NE0050 or NE0051.
- H(+) + succinate(2-) + FAD <-> H(+) + FADH2 + fumarate(2-) in the intracellular. Succinate:(acceptor) oxidoreductase (EC 1.3.5.1, 1.3.99.1), encoded by NE1046 or NE1047 or NE1048 or NE2371.
- H2O + fumarate(2-) <-> (S)-malate in the intracellular. (S)-malate hydro-lyase (fumarate-forming) (EC 4.2.1.2), encoded by NE2286 or MetaCyc_GJNO_2331_MONOMER.
- H(+) + NADH(2-) + oxaloacetate <-> NAD(+) + (S)-malate in the intracellular. (S)-malate:NAD+ oxidoreductase (EC 1.1.1.299, 1.1.1.37, 1.1.1.38), encoded by NE0773 or MetaCyc_GJNO_793_MONOMER.
- succinyl-CoA(5-) + (S)-malate <-> (S)-malyl-CoA + succinate(2-) in the intracellular. succinyl-CoA:malate CoA-transferase (EC 2.8.3.-), encoded by NE1810 or NE1811 or NE0050 or NE0051.
- acetyl-CoA(4-) + glyoxylate <-> (S)-malyl-CoA in the intracellular. (3S)-3-carboxy-3-hydroxypropanoyl-CoA glyoxylate-lyase (acetyl-CoA-forming) (EC 4.1.3.24), encoded by MetaCyc_GJNO_1843_MONOMER.
- H(+) + NADH(2-) + acetoacetyl-CoA(4-) <-> (S)-3-hydroxybutanoyl-CoA(4-) + NAD(+) in the intracellular. (S)-3-Hydroxybutanoyl-CoA:NAD+ oxidoreductase (EC 1.1.1.157, 1.1.1.211, 1.1.1.35), encoded by NE1528.
- H(+) + NADH(2-) + (6R)-5,10-methylenetetrahydrofolate <-> 5-methyltetrahydrofolate(2-) + NAD(+) in the intracellular. 5-methyltetrahydrofolate:NAD+ oxidoreductase (EC 1.5.1.20), encoded by NE0661 or MetaCyc_GJNO_681_MONOMER.
- H2O + cis-aconitate(3-) <-> isocitrate(3-) in the intracellular. isocitrate hydro-lyase (cis-aconitate-forming) (EC 4.2.1.3), encoded by NE1002.
- CO(2) + 2-oxoglutarate + NADPH <-> NADP(+) + isocitrate(3-) in the intracellular. Isocitrate:NADP+ oxidoreductase (decarboxylating) (EC 1.1.1.42), encoded by NE1730.
- (6R)-5,10-methylenetetrahydrofolate + NADP(+) <-> (6R)-5,10-methenyltetrahydrofolate + NADPH in the intracellular. 5,10-methylenetetrahydrofolate:NADP+ oxidoreductase (EC 1.5.1.5), encoded by NE0362 or MetaCyc_GJNO_374_MONOMER.
- H2O + (6R)-5,10-methenyltetrahydrofolate <-> H(+) + 10-formyltetrahydrofolate(2-) in the intracellular. 5,10-Methenyltetrahydrofolate 5-hydrolase (decyclizing) (EC 3.5.4.9, 6.3.4.3), encoded by NE0362 or MetaCyc_GJNO_374_MONOMER.
- ATP + formate + (6S)-5,6,7,8-tetrahydrofolate <-> 10-formyltetrahydrofolate(2-) + ADP + phosphate in the intracellular. Formate:tetrahydrofolate ligase (ADP-forming) (EC 3.5.4.9, 6.3.4.3), encoded by NE0087 or NE0876 or MetaCyc_GJNO_374_MONOMER.
- H2O + cis-aconitate(3-) <-> citrate in the intracellular. citrate hydro-lyase (cis-aconitate-forming) (EC 4.2.1.3, 4.2.1.4), encoded by NE1002 or MetaCyc_GJNO_1025_MONOMER.
- CoA + citrate + ATP <-> acetyl-CoA(4-) + oxaloacetate + ADP + phosphate in the intracellular. acetyl-CoA:oxaloacetate C-acetyltransferase [(pro-S)-carboxymethyl-forming, ADP-phosphorylating] (EC 2.3.3.8, 4.1.3.6), encoded by NE2373 or NE1809.
- diphosphate(3-) + AMP + acetyl-CoA(4-) <-> CoA + acetate + ATP in the intracellular. Acetate:CoA ligase (AMP-forming) (EC 6.2.1.1), encoded by NE2341 or MetaCyc_GJNO_2386_MONOMER.
- acetyl phosphate(2-) + ADP <-> acetate + ATP in the intracellular. ATP:acetate phosphotransferase (EC 2.7.2.1, 2.7.2.15), encoded by NE2134 or MetaCyc_GJNO_2175_MONOMER.
- CoA + acetoacetyl-CoA(4-) <-> 2 acetyl-CoA(4-) in the intracellular. Acetyl-CoA:acetyl-CoA C-acetyltransferase (EC 2.3.1.16, 2.3.1.9), encoded by NE2262.
- CoA + acetyl phosphate(2-) <-> acetyl-CoA(4-) + phosphate in the intracellular. acetyl-CoA:phosphate acetyltransferase (EC 2.3.1.8), encoded by NE0298 or MetaCyc_GJNO_308_MONOMER.
- H(+) + malonyl-CoA(5-) + ADP + phosphate <-> acetyl-CoA(4-) + ATP + bicarbonate in the intracellular. Acetyl-CoA:carbon-dioxide ligase (ADP-forming) (EC 6.4.1.2), encoded by NE0652 or NE0653 or NE0695 or NE1021.
- H(+) + CO(2) + reduced ferredoxin + acetyl-CoA(4-) <-> CoA + oxidized ferredoxin + pyruvate in the intracellular. pyruvate:ferredoxin 2-oxidoreductase (CoA-acetylating) (EC 1.2.7.-, 1.2.7.1), encoded by NE0360 or NE0361 or NE0774 or NE2157 or NE2319.
- 2 H(+) + CO(2) + 2 reduced ferredoxin + succinyl-CoA(5-) <-> CoA + 2 oxidized ferredoxin + 2-oxoglutarate in the intracellular. 2-oxoglutarate:ferredoxin oxidoreductase (decarboxylating) (EC 1.2.7.3), encoded by NE0774 or NE2157 or NE2319 or NE2374 or NE2375.
- H2O + pyruvate + ATP <-> 2 H(+) + AMP + phosphoenolpyruvate + phosphate in the intracellular. ATP:pyruvate,water phosphotransferase (EC 2.7.9.2), encoded by NE2359 or NE2366 or NE0325 or MetaCyc_GJNO_2404_MONOMER or MetaCyc_GJNO_2411_MONOMER.
- H(+) + oxaloacetate + phosphate <-> CO(2) + H2O + phosphoenolpyruvate in the intracellular. phosphate:oxaloacetate carboxy-lyase (adding phosphate;phosphoenolpyruvate-forming) (EC 4.1.1.31), encoded by NE0589.

Subsystem: Carbon fixation pathways in prokaryotes